Transport, Outer Membrane in Comamonas testosteroni
Subsystem of Comamonas testosteroni S28 (Dengtongchu/Genome-metabolic-model), a genome-scale metabolic model of Comamonas testosteroni. It holds 105 reactions and 20 genes.
The model file names no subsystems; reactions are grouped by the subsystem or pathway that their identifiers have in BiGG, VMH, KEGG or MetaCyc, so a group may be only a fragment of its pathway.

1. 2-oxobutanoate transport via diffusion (extracellular to periplasm) (2OBUTtex)
   2-Oxobutanoate [extracellular space] <-> 2-Oxobutanoate [periplasm]
   Genes: NODE_3_length_556837_cov_78_686159_307

2. 3-methylbutanoic acid transport via diffusion (extracellular to periplasm) (3MBtex)
   3-Methylbutanoic acid [extracellular space] <-> 3-Methylbutanoic acid [periplasm]
   Genes: NODE_3_length_556837_cov_78_686159_307

3. Protocatechuate outher membrane transport (3_4DHBZt2)
   3,4-Dihydroxybenzoate [extracellular space] <-> 3,4-Dihydroxybenzoate [periplasm]
   Genes: NODE_13_length_160692_cov_54_652718_108

4. P-aminobenzoyl glutamate transport via diffusion (extracellular to periplasm) (4ABZGLUtex)
   4-aminobenzoyl-glutamate [extracellular space] <-> 4-aminobenzoyl-glutamate [periplasm]
   Genes: NODE_5_length_373865_cov_75_015959_193

5. 4-hydroxybenzaldehyde transport via diffusion (extracellular to periplasm) (4HBALDtex)
   4-Hydroxybenzaldehyde [extracellular space] <-> 4-Hydroxybenzaldehyde [periplasm]
   Genes: NODE_3_length_556837_cov_78_686159_307

6. 4-Hydroxybenzoate transport (extracellular) (4HBZtex)
   4-Hydroxybenzoate [extracellular space] <-> 4-Hydroxybenzoate [periplasm]
   Genes: NODE_3_length_556837_cov_78_686159_307

7. Ai2 transport, outer membrane (AI2tex)
   (2R,4S)-2-methyl-2,3,3,4-tetrahydroxytetrahydrofuran [extracellular space] <-> (2R,4S)-2-methyl-2,3,3,4-tetrahydroxytetrahydrofuran [periplasm]
   Genes: NODE_5_length_373865_cov_75_015959_193

8. Arsenate transporter (extracellular to periplasm) (ASO4tex)
   Arsenate [extracellular space] <-> Arsenate [periplasm]
   Genes: NODE_3_length_556837_cov_78_686159_307

9. Butanol transport via diffusion (extracellular to periplasm) (BTOHtex)
   Butanol [extracellular space] <-> Butanol [periplasm]
   Genes: NODE_3_length_556837_cov_78_686159_307

10. Benzyl alcohol transport via diffusion (extraorganism to periplasm) (BZALCtex)
   Benzyl alcohol [periplasm] <-> Benzyl alcohol [extracellular space]
   Genes: NODE_3_length_556837_cov_78_686159_307

11. Benzaldehyde transport via diffusion (Extra-organism to periplasm) (BZALtex)
   Benzaldehyde [periplasm] <-> Benzaldehyde [extracellular space]
   Genes: NODE_3_length_556837_cov_78_686159_307

12. Benzoate transport via diffusion (extracellular to periplasm) (BZtex)
   Benzoate [extracellular space] <-> Benzoate [periplasm]
   Genes: NODE_3_length_556837_cov_78_686159_307

13. Chloramphenicol transport via TolC system (CMtpp)
   Chloramphenicol [periplasm] + H+ [periplasm] -> Chloramphenicol [extracellular space] + H+ [cytosol]
   Genes: (NODE_11_length_170178_cov_43_483611_14 and NODE_11_length_170178_cov_43_483611_15 and NODE_9_length_238300_cov_74_656013_96) or (NODE_11_length_170178_cov_43_483611_15 and NODE_1_length_785287_cov_50_781801_95 and NODE_9_length_238300_cov_74_656013_98) or (NODE_5_length_373865_cov_75_015959_135 and NODE_5_length_373865_cov_75_015959_136 and NODE_5_length_373865_cov_75_015959_137)

14. Cromate transport via diffusion (extracellular to periplasm) (CRO4tex)
   Chromate [extracellular space] <-> Chromate [periplasm]
   Genes: NODE_3_length_556837_cov_78_686159_307

15. Cupper transport via ton system  extracellular (CU2tonex)
   Copper [extracellular space] + H+ [periplasm] -> Copper [periplasm] + H+ [cytosol]
   Genes: NODE_8_length_334676_cov_62_136907_32

16. Doxorubicin transport via TolC system (DOXRBCNtpp)
   Doxorubicin [periplasm] + H+ [periplasm] -> Doxorubicin [extracellular space] + H+ [cytosol]
   Genes: NODE_11_length_170178_cov_43_483611_15 and NODE_1_length_785287_cov_50_781801_95 and NODE_9_length_238300_cov_74_656013_98

17. FAD transport, outer membrane (FADtex)
   FAD [periplasm] <-> FAD [extracellular space]
   Genes: NODE_5_length_373865_cov_75_015959_193

18. Ferric-dicitrate transport via ton system (extracellular) (FE3DCITtonex)
   Fe(III)dicitrate [extracellular space] + H+ [periplasm] -> Fe(III)dicitrate [periplasm] + H+ [cytosol]
   Genes: NODE_8_length_334676_cov_62_136907_32 or (NODE_4_length_520246_cov_54_183304_16 and NODE_8_length_334676_cov_62_136907_32) or (NODE_8_length_334676_cov_62_136907_16 and NODE_8_length_334676_cov_62_136907_32) or (NODE_1_length_785287_cov_50_781801_502 and NODE_4_length_520246_cov_54_183304_16 and NODE_8_length_334676_cov_62_136907_32)

19. Ferric 2,3-dihydroxybenzoylserine transport via ton system (extracellular) (FE3DHBZStonex)
   Ferric 2,3-dihydroxybenzoylserine [extracellular space] + H+ [periplasm] -> Ferric 2,3-dihydroxybenzoylserine [periplasm] + H+ [cytosol]
   Genes: (NODE_4_length_520246_cov_54_183304_16 and NODE_8_length_334676_cov_62_136907_32) or (NODE_2_length_718763_cov_73_423519_160 and NODE_4_length_520246_cov_54_183304_16 and NODE_8_length_334676_cov_62_136907_32) or (NODE_2_length_718763_cov_73_423519_311 and NODE_4_length_520246_cov_54_183304_16 and NODE_8_length_334676_cov_62_136907_32)

20. Fe-enterobactin transport via ton system (extracellular) (FEENTERtonex)
   Fe-enterobactin [extracellular space] + H+ [periplasm] -> Fe-enterobactin [periplasm] + H+ [cytosol]
   Genes: (NODE_4_length_520246_cov_54_183304_16 and NODE_8_length_334676_cov_62_136907_32) or (NODE_5_length_373865_cov_75_015959_229 and NODE_8_length_334676_cov_62_136907_32)

21. Ferroxamine transport via ton system (extracellular) (FEOXAMtonex)
   Generic ferrioxamine-Fe-III [extracellular space] + H+ [periplasm] -> Generic ferrioxamine-Fe-III [periplasm] + H+ [cytosol]
   Genes: (NODE_13_length_160692_cov_54_652718_158 and NODE_8_length_334676_cov_62_136907_32) or (NODE_4_length_520246_cov_54_183304_16 and NODE_8_length_334676_cov_62_136907_32) or (NODE_13_length_160692_cov_54_652718_158 and NODE_4_length_520246_cov_54_183304_16 and NODE_8_length_334676_cov_62_136907_32)

22. FMN transport, outer membrane (FMNtex)
   FMN C17H19N4O9P [periplasm] <-> FMN C17H19N4O9P [extracellular space]
   Genes: NODE_5_length_373865_cov_75_015959_193

23. Fusidic acid transport via TolC system (FUSAtpp)
   Fusidic acid [periplasm] + H+ [periplasm] -> Fusidic acid [extracellular space] + H+ [cytosol]
   Genes: NODE_11_length_170178_cov_43_483611_15 and NODE_1_length_785287_cov_50_781801_95 and NODE_9_length_238300_cov_74_656013_98

24. Guanine transport via diffusion (extracellular to periplasm) (GUAtex)
   Guanine [extracellular space] <-> Guanine [periplasm]
   Genes: NODE_3_length_556837_cov_78_686159_307

25. 4-hydroxyphenylacetate transport via diffusion (extracellular to periplasm) (HPAtex)
   4-Hydroxyphenylacetate [extracellular space] <-> 4-Hydroxyphenylacetate [periplasm]
   Genes: NODE_5_length_373865_cov_75_015959_193

26. Isobutyrate transport via diffusion (extracellular to periplasm) (IBTtex)
   Isobutyrate [extracellular space] <-> Isobutyrate [periplasm]
   Genes: NODE_3_length_556837_cov_78_686159_307

27. L-cysteate transport via ABC system  (extracellular to periplasm) (LCYSTtex)
   L-Cysteate [extracellular space] <-> L-Cysteate [periplasm]
   Genes: NODE_3_length_556837_cov_78_686159_307

28. 1-O-methyl-Beta-D-glucuronate via diffusion (extracellular) (METGLCURtex)
   1-O-methyl-Beta-D-glucuronate [extracellular space] <-> 1-O-methyl-Beta-D-glucuronate [periplasm]
   Genes: NODE_5_length_373865_cov_75_015959_193

29. Oxalate:Formate antiporter (extracellular to periplasm) (OXFOtex)
   Oxalate [extracellular space] <-> Oxalate [periplasm]
   Genes: NODE_3_length_556837_cov_78_686159_307

30. Heme ton dependend transport system  extracellular to periplasm (PHEMEtonex)
   H+ [periplasm] + Protoheme [extracellular space] -> H+ [cytosol] + Protoheme [periplasm]
   Genes: NODE_6_length_353287_cov_68_520037_282 and NODE_8_length_334676_cov_62_136907_32

31. Propanol transport via diffusion (extracellular to periplasm) (PPOHtex)
   1-Propanol [extracellular space] <-> 1-Propanol [periplasm]
   Genes: NODE_3_length_556837_cov_78_686159_307

32. Pentanoate transport via diffusion (extracellular to periplasm) (PTAtex)
   Pentanoate [extracellular space] <-> Pentanoate [periplasm]
   Genes: NODE_3_length_556837_cov_78_686159_307

33. Salmochelin S4 Fe III transport via ton system extracellular (SALCHS4FEtonex)
   H+ [periplasm] + Salmochelin-S4-Fe-III [extracellular space] -> H+ [cytosol] + Salmochelin-S4-Fe-III [periplasm]
   Genes: (NODE_4_length_520246_cov_54_183304_16 and NODE_8_length_334676_cov_62_136907_32) or (NODE_2_length_718763_cov_73_423519_160 and NODE_4_length_520246_cov_54_183304_16 and NODE_8_length_334676_cov_62_136907_32)

34. Siroheme ton dependend transport system  extracellular to periplasm (SHEMEtonex)
   H+ [periplasm] + Siroheme [extracellular space] -> H+ [cytosol] + Siroheme [periplasm]
   Genes: NODE_6_length_353287_cov_68_520037_282 and NODE_8_length_334676_cov_62_136907_32

35. Toluene  outer membrane porin transport (TOLtex)
   Toluene [extracellular space] <-> Toluene [periplasm]
   Genes: NODE_3_length_556837_cov_78_686159_307

36. Tetracycline transport via TolC system (TTRCYCtpp)
   H+ [periplasm] + Tetracycline [periplasm] -> H+ [cytosol] + Tetracycline [extracellular space]
   Genes: (NODE_11_length_170178_cov_43_483611_14 and NODE_11_length_170178_cov_43_483611_15 and NODE_9_length_238300_cov_74_656013_96) or (NODE_11_length_170178_cov_43_483611_15 and NODE_1_length_785287_cov_50_781801_95 and NODE_9_length_238300_cov_74_656013_98) or (NODE_5_length_373865_cov_75_015959_135 and NODE_5_length_373865_cov_75_015959_136 and NODE_5_length_373865_cov_75_015959_137)

37. Novobiocin transport via diffusion (extracellular to periplasm) (NOVBCNtex)
   Novobiocin [extracellular space] <-> Novobiocin [periplasm]
   Genes: none (spontaneous)

38. Novobiocin transport via TolC system (NOVBCNtpp)
   H+ [periplasm] + Novobiocin [periplasm] -> H+ [cytosol] + Novobiocin [extracellular space]
   Genes: NODE_11_length_170178_cov_43_483611_15 and NODE_1_length_785287_cov_50_781801_95 and NODE_9_length_238300_cov_74_656013_98

Boundary reactions, extracellular space, both ways: 2,5-diketo-D-gluconate; 2-Dehydro-D-gluconate; 3,4-Dihydroxy-trans-cinnamate; 4 Hydroxypentanoate; 4 Oxopentanoate; 5-Aminopentanoate; 6-Hydroxynicotinate; N-Acetylneuraminate; L alaninylhistidine; L alaninylleucine; L alaninylthreonine; L alaninyltryptophan; Ampicillin; L-Carnosine; Choline sulfate; Coniferol; Creatine cytosol; Deoxyadenosine; Deoxycytidine; D Leucine; D-Lysine; Dimethyl sulfone; D-Ornithine; D Tyrosine; Deoxyuridine; D Valine; Gallic acid; Glycol; L glycinylglutamine; L glycinylglutamate; Glycylglycine; L Glycinylmethionine; Glycylphenylalanine; L glycinylserine; Bicarbonate; L histidinylglycine; L histidinylhistidine; Inosine; Leucylleucine; M-Xylene; Phenylethyl alcohol; Pentanesulfonate; P-methyltoluene; Trans 4 Hydroxycinnamate; Vanillin; Vanillate.

Boundary reactions, extracellular space, leaves the system: 6 acetylthiohexanoic acid; Heptanoate; Linoleic acid (all cis C18:2) n-6; Maltose; Nonanoate; 10 Phenyldecanoic acid; 7 Phenylheptanoic acid; 6 Phenylhexanoic acid; 9 Phenylnonanoic acid; 8 Phenyloctanoic acid; 5 phenylvaleric acid; Petroselaidic acid; 2 4 6 Trinitrotoluene; Vaccenic acid.

Boundary reactions, periplasm, both ways: Indole 3 acetate; (R)-3-Hydroxybutanoate; 3 Hydroxy 5 phenylpentanoic acic; 3 Hydroxy 6 phenylhexanoic acid; 3 Hydroxy 7 phenylheptanoic acid; 3 Hydroxy 8 phenyloctanoic acid; 3 Hydroxy 4 acetylthiobutanoic acid.

Genes: NODE_3_length_556837_cov_78_686159_307, NODE_13_length_160692_cov_54_652718_108, NODE_5_length_373865_cov_75_015959_193, NODE_11_length_170178_cov_43_483611_14, NODE_11_length_170178_cov_43_483611_15, NODE_9_length_238300_cov_74_656013_96, NODE_1_length_785287_cov_50_781801_95, NODE_9_length_238300_cov_74_656013_98, NODE_5_length_373865_cov_75_015959_135, NODE_5_length_373865_cov_75_015959_136, NODE_5_length_373865_cov_75_015959_137, NODE_8_length_334676_cov_62_136907_32, NODE_4_length_520246_cov_54_183304_16, NODE_8_length_334676_cov_62_136907_16, NODE_1_length_785287_cov_50_781801_502, NODE_2_length_718763_cov_73_423519_160, NODE_2_length_718763_cov_73_423519_311, NODE_5_length_373865_cov_75_015959_229, NODE_13_length_160692_cov_54_652718_158, NODE_6_length_353287_cov_68_520037_282